Pathway: Lipoic acid metabolism - Streptomyces sp. VN1
KEGG pathway strv00785
Organism: Streptomyces sp. VN1 (Prokaryotes > Bacteria > Actinomycetota > Streptomyces)
Projected from a reference pathway through KEGG orthologs, so not all of it need apply to this organism.
Only part of this genome's gene assignments is listed here.
Class: Metabolism > Metabolism of cofactors and vitamins

## Pyruvate oxidation, pyruvate => acetyl-CoA (module M00307, complete in this genome)
Step 1: Pyruvate + Thiamin diphosphate => 2-(alpha-Hydroxyethyl)thiamine diphosphate. Pyruvate + Thiamin diphosphate <=> 2-(alpha-Hydroxyethyl)thiamine diphosphate + CO2 (R00014, EC 1.2.4.1). Catalysed by pyruvate dehydrogenase E1 component: aceE (EZV63_09065), aceE (EZV63_10135).
Step 2: 2-(alpha-Hydroxyethyl)thiamine diphosphate + Enzyme N6-(lipoyl)lysine <=> [Dihydrolipoyllysine-residue acetyltransferase] S-acetyldihydrolipoyllysine + Thiamin diphosphate (R03270, EC 1.2.4.1). Catalysed by pyruvate dehydrogenase E1 component: aceE.
Step 3: [Dihydrolipoyllysine-residue acetyltransferase] S-acetyldihydrolipoyllysine => Acetyl-CoA + Enzyme N6-(dihydrolipoyl)lysine. Acetyl-CoA + Enzyme N6-(dihydrolipoyl)lysine <=> CoA + [Dihydrolipoyllysine-residue acetyltransferase] S-acetyldihydrolipoyllysine (R02569, EC 2.3.1.12). Catalysed by pyruvate dehydrogenase E2 component (dihydrolipoyllysine-residue acetyltransferase): sucB (EZV63_09055).
- Alternative to steps 1-3: Pyruvate => Acetyl-CoA. Pyruvate + CoA + NAD+ <=> Acetyl-CoA + CO2 + NADH + H+ (R00209, EC 1.2.1.104). Catalysed by pyruvate dehydrogenase E1 component: aceE; dihydrolipoyl dehydrogenase: lpdA (EZV63_09050); pyruvate dehydrogenase E2 component (dihydrolipoyllysine-residue acetyltransferase): sucB.
Step 4: Enzyme N6-(dihydrolipoyl)lysine <=> Enzyme N6-(lipoyl)lysine. Enzyme N6-(dihydrolipoyl)lysine + NAD+ <=> Enzyme N6-(lipoyl)lysine + NADH + H+ (R07618, EC 1.8.1.4). Catalysed by dihydrolipoyl dehydrogenase: lpdA.

## Lipoic acid biosynthesis, plants and bacteria, octanoyl-ACP => dihydrolipoyl-E2/H (module M00881, complete in this genome)
Step 1: Octanoyl-[acp] => [Lipoyl-carrier protein E2]-N6-octanoyl-L-lysine. Octanoyl-[acp] + Lipoyl-carrier protein E2 <=> [Lipoyl-carrier protein E2]-N6-octanoyl-L-lysine + Acyl-carrier protein (R12427, EC 2.3.1.181). Catalysed by lipoyl(octanoyl) transferase: lipB (EZV63_09120).
Step 2: [Lipoyl-carrier protein E2]-N6-octanoyl-L-lysine => Enzyme N6-(dihydrolipoyl)lysine. [Lipoyl-carrier protein E2]-N6-octanoyl-L-lysine + [Fe-S] cluster scaffold protein carrying a [4Fe-4S]2+ cluster + 2 S-Adenosyl-L-methionine + 2 Reduced [2Fe-2S] ferredoxin + 8 H+ <=> Enzyme N6-(dihydrolipoyl)lysine + [Fe-S] cluster scaffold protein + 2 Hydrogen sulfide + 4 Fe2+ + 2 L-Methionine + 2 5'-Deoxyadenosine + 2 Oxidized [2Fe-2S] ferredoxin (R12423, EC 2.8.1.8). Catalysed by lipoyl synthase: lipA (EZV63_09125).
Step 3: From the substrate of step 1: Octanoyl-[acp] => [Glycine cleavage system H]-N6-octanoyl-L-lysine. Octanoyl-[acp] + Glycine cleavage system H <=> [Glycine cleavage system H]-N6-octanoyl-L-lysine + Acyl-carrier protein (R12428, EC 2.3.1.181). Catalysed by lipoyl(octanoyl) transferase: lipB.
Step 4: [Glycine cleavage system H]-N6-octanoyl-L-lysine => Dihydrolipoylprotein. [Glycine cleavage system H]-N6-octanoyl-L-lysine + [Fe-S] cluster scaffold protein carrying a [4Fe-4S]2+ cluster + 2 S-Adenosyl-L-methionine + 2 Reduced [2Fe-2S] ferredoxin + 8 H+ <=> Dihydrolipoylprotein + [Fe-S] cluster scaffold protein + 2 Hydrogen sulfide + 4 Fe2+ + 2 L-Methionine + 2 5'-Deoxyadenosine + 2 Oxidized [2Fe-2S] ferredoxin (R12424, EC 2.8.1.8). Catalysed by lipoyl synthase: lipA.

## Glycine cleavage system (module M00621, complete in this genome)
Step 1: Glycine + Lipoylprotein <=> [Protein]-S8-aminomethyldihydrolipoyllysine + CO2 (R03425, EC 1.4.4.2). Catalysed by glycine cleavage system P protein (glycine dehydrogenase): gcvP (EZV63_05065).
Step 2: [Protein]-S8-aminomethyldihydrolipoyllysine + Tetrahydrofolate <=> Dihydrolipoylprotein + 5,10-Methylenetetrahydrofolate + Ammonia (R04125, EC 2.1.2.10). Catalysed by glycine cleavage system T protein (aminomethyltransferase): gcvT (EZV63_25520).
Step 3: Dihydrolipoylprotein <=> Lipoylprotein. Dihydrolipoylprotein + NAD+ <=> Lipoylprotein + NADH + H+ (R03815, EC 1.8.1.4). Catalysed by dihydrolipoyl dehydrogenase: lpdA.
Step 4: From the substrate of step 2: Glycine + Tetrahydrofolate => Ammonia + 5,10-Methylenetetrahydrofolate. Glycine + Tetrahydrofolate + NAD+ <=> 5,10-Methylenetetrahydrofolate + Ammonia + CO2 + NADH + H+ (R01221, EC 1.4.1.27). Catalysed by glycine cleavage system P protein (glycine dehydrogenase): gcvP; dihydrolipoyl dehydrogenase: lpdA; glycine cleavage system T protein (aminomethyltransferase): gcvT; glycine cleavage system H protein: gcvH (EZV63_25515).

## Further reactions
- Links Thiamin diphosphate + 3-Methyl-2-oxobutanoic acid and 2-Methyl-1-hydroxypropyl-ThPP. 3-Methyl-2-oxobutanoic acid + Thiamin diphosphate <=> 2-Methyl-1-hydroxypropyl-ThPP + CO2 (R07599, EC 1.2.4.4). Catalysed by 2-oxoisovalerate dehydrogenase E1 component subunit alpha: pdhA (EZV63_13300), pdhA (EZV63_18000).
- Links 2-Methyl-1-hydroxypropyl-ThPP + Enzyme N6-(lipoyl)lysine and Thiamin diphosphate + [Dihydrolipoyllysine-residue (2-methylpropanoyl)transferase] S-(2-methylpropanoyl)dihydrolipoyllysine. 2-Methyl-1-hydroxypropyl-ThPP + Enzyme N6-(lipoyl)lysine <=> [Dihydrolipoyllysine-residue (2-methylpropanoyl)transferase] S-(2-methylpropanoyl)dihydrolipoyllysine + Thiamin diphosphate (R07600, EC 1.2.4.4). Catalysed by 2-oxoisovalerate dehydrogenase E1 component subunit alpha: pdhA.
- Links Thiamin diphosphate + 4-Methyl-2-oxopentanoate and 3-Methyl-1-hydroxybutyl-ThPP. 4-Methyl-2-oxopentanoate + Thiamin diphosphate <=> 3-Methyl-1-hydroxybutyl-ThPP + CO2 (R07601, EC 1.2.4.4). Catalysed by 2-oxoisovalerate dehydrogenase E1 component subunit alpha: pdhA.
- Links 3-Methyl-1-hydroxybutyl-ThPP + Enzyme N6-(lipoyl)lysine and Thiamin diphosphate + [Dihydrolipoyllysine-residue (2-methylpropanoyl)transferase] S-(3-methylbutanoyl)dihydrolipoyllysine. 3-Methyl-1-hydroxybutyl-ThPP + Enzyme N6-(lipoyl)lysine <=> [Dihydrolipoyllysine-residue (2-methylpropanoyl)transferase] S-(3-methylbutanoyl)dihydrolipoyllysine + Thiamin diphosphate (R07602, EC 1.2.4.4). Catalysed by 2-oxoisovalerate dehydrogenase E1 component subunit alpha: pdhA.
- Links Thiamin diphosphate + (S)-3-Methyl-2-oxopentanoic acid and 2-Methyl-1-hydroxybutyl-ThPP. (S)-3-Methyl-2-oxopentanoic acid + Thiamin diphosphate <=> 2-Methyl-1-hydroxybutyl-ThPP + CO2 (R07603, EC 1.2.4.4). Catalysed by 2-oxoisovalerate dehydrogenase E1 component subunit alpha: pdhA.
- Links 2-Methyl-1-hydroxybutyl-ThPP + Enzyme N6-(lipoyl)lysine and Thiamin diphosphate + [Dihydrolipoyllysine-residue (2-methylpropanoyl)transferase] S-(2-methylbutanoyl)dihydrolipoyllysine. 2-Methyl-1-hydroxybutyl-ThPP + Enzyme N6-(lipoyl)lysine <=> [Dihydrolipoyllysine-residue (2-methylpropanoyl)transferase] S-(2-methylbutanoyl)dihydrolipoyllysine + Thiamin diphosphate (R07604, EC 1.2.4.4). Catalysed by 2-oxoisovalerate dehydrogenase E1 component subunit alpha: pdhA.
- (R)-Lipoate => Lipoyl-AMP. ATP + (R)-Lipoate <=> Diphosphate + Lipoyl-AMP (R07770, EC 6.3.1.20). Catalysed by lipoate---protein ligase: EZV63_30650.
- Octanoic acid => [Lipoyl-carrier protein E2]-N6-octanoyl-L-lysine. ATP + Octanoic acid + Lipoyl-carrier protein E2 <=> [Lipoyl-carrier protein E2]-N6-octanoyl-L-lysine + AMP + Diphosphate (R12429, EC 6.3.1.20). Catalysed by lipoate---protein ligase: EZV63_30650.
- (R)-Lipoate => Lipoylprotein. ATP + (R)-Lipoate + Glycine cleavage system H <=> Lipoylprotein + AMP + Diphosphate (R12433, EC 6.3.1.20). Catalysed by lipoate---protein ligase: EZV63_30650.
- Dihydrolipoate => Dihydrolipoyl-AMP. ATP + Dihydrolipoate <=> Dihydrolipoyl-AMP + Diphosphate (R12434). Catalysed by lipoate---protein ligase: EZV63_30650.
- (R)-Lipoate => Enzyme N6-(lipoyl)lysine. ATP + (R)-Lipoate + Lipoyl-carrier protein E2 <=> Enzyme N6-(lipoyl)lysine + AMP + Diphosphate (R12449, EC 6.3.1.20). Catalysed by lipoate---protein ligase: EZV63_30650.

## Modules complete in this genome
- Glycine cleavage system (M00621)
- Pyruvate oxidation, pyruvate => acetyl-CoA (M00307)
- Lipoic acid biosynthesis, plants and bacteria, octanoyl-ACP => dihydrolipoyl-E2/H (M00881)
